Fatty Acid Metabolism in an organism or community that the file does not name
Subsystem of Skeletal Muscle ['T3(81403)'] (ACabbia/tissueModels-distance), a genome-scale metabolic model of an organism or community that the file does not name. It holds 18 reactions and 9 genes.
The model file names no subsystems; reactions are grouped by the subsystem or pathway that their identifiers have in BiGG, VMH, KEGG or MetaCyc, so a group may be only a fragment of its pathway.

- dioxygen + palmitoyl-CoA(4-) → hydrogen peroxide + (E)-hexadec-2-enoyl-CoA(4-) in the peroxisome. acyl-CoA oxidase (hexadecanoyl-CoA), peroxisomal, encoded by HGNC:119.
- H2O + NAD(1-) + Pristanal c → 2 H+ + NADH(2-) + pristanic acid in the cytoplasm. aldehyde dehydrogenase (pristanal, NAD), encoded by HGNC:403.
- (R)-carnitine + 4,8 dimethylnonanoyl-CoA ⇌ coenzyme A(4-) + O-(4,8-dimethylnonanoyl)carnitine in the peroxisome. carnitine dimethyl nonanoyl transferase, revsible, peroxisomal, encoded by HGNC:2342 or HGNC:2366.
- 3-oxodecanoyl-CoA + coenzyme A(4-) → acetyl-CoA(4-) + octanoyl-CoA(4-) in the peroxisome. acetyl-CoA C-acetyltransferase (octanoyl-CoA), peroxisomal (EC 2.3.1.16, 2.3.1.9), encoded by HGNC:82.
- acetyl-CoA(4-) + (R)-carnitine ⇌ O-acetyl-L-carnitine + coenzyme A(4-) in the peroxisome. carnitine O-acetyltransferase, reverse direction, peroxisomal (EC 2.3.1.7), encoded by HGNC:2342.
- 3-oxolauroyl-CoA + coenzyme A(4-) → acetyl-CoA(4-) + decanoyl-CoA(4-) in the peroxisome. acetyl-CoA C-acyltransferase (decanoyl-CoA), peroxisomal (EC 2.3.1.9), encoded by HGNC:82.
- 3-oxotetradecanoyl-CoA + coenzyme A(4-) → acetyl-CoA(4-) + lauroyl-CoA(4-) in the peroxisome. acetyl-CoA C-acetyltransferase (dodecanoyl), peroxisomal (EC 2.3.1.16, 2.3.1.9), encoded by HGNC:82.
- 3-oxopalmitoyl-CoA(4-) + coenzyme A(4-) → acetyl-CoA(4-) + myristoyl-CoA(4-) in the peroxisome. acetyl-CoA acyltransferase (tetradecanoyl-CoA), peroxisomal (EC 2.3.1.155, 2.3.1.16, 2.3.1.9), encoded by HGNC:82.
- acetyl-CoA(4-) + (R)-carnitine ⇌ O-acetyl-L-carnitine + coenzyme A(4-) in the endoplasmic reticulum. carnitine O-acetyltransferase, endolasmic reticulum (EC 2.3.1.7), encoded by HGNC:2342.
- O-acetyl-L-carnitine + coenzyme A(4-) ⇌ acetyl-CoA(4-) + (R)-carnitine in the mitochondrion. carnitine O-aceyltransferase, mitochondrial (EC 2.3.1.7), encoded by HGNC:2342.
- trans-dodec-2-enoyl-CoA(4-) ⇌ cis-dodec-3-enoyl-CoA(4-) in the mitochondrion. dodecenoyl-Coenzyme A delta isomerase, encoded by HGNC:14601 or HGNC:2703.
- formyl-CoA(4-) + H2O → coenzyme A(4-) + formate + H+ in the cytoplasm. formyl coa hydrolase (EC 3.1.2.10), no gene assigned.
- ATP(4-) + coenzyme A(4-) + hexanoate → AMP(2-) + hexanoyl-CoA(4-) + diphosphate(3-) in the cytoplasm. fatty-acid--CoA ligase (hexanoate, n-C6:0), no gene assigned.
- H+ + malonyl-CoA(5-) → acetyl-CoA(4-) + CO2 in the cytoplasm. Malonyl-CoA Decarboxylase cytoplasmic (EC 4.1.1.9), encoded by HGNC:7150.
- H+ + malonyl-CoA(5-) → acetyl-CoA(4-) + CO2 in the mitochondrion. Malonyl-CoA Decarboxylase, mitochondrial (EC 4.1.1.9), encoded by HGNC:7150.
- H+ + malonyl-CoA(5-) → acetyl-CoA(4-) + CO2 in the peroxisome. Malonyl-CoA Decarboxylase peroxisomal (EC 4.1.1.9), encoded by HGNC:7150.
- H2O + pristanoyl-CoA → coenzyme A(4-) + H+ + pristanic acid in the peroxisome. peroxisomal acyl-CoA thioesterase, encoded by HGNC:18431.
- H2O + phytanoyl-CoA(4-) → coenzyme A(4-) + H+ + phytanate in the peroxisome. peroxisomal acyl-CoA thioesterase, encoded by HGNC:18431.